One subsystem of AGORA2 Streptococcus pneumoniae GA13856, a genome-scale metabolic model of Streptococcus pneumoniae GA13856, version 2.01: 3 reactions.

1. beta-glucuronidase, hyaluronan degradation, EC 3.2.1.31
   H2O + hyaluronan -> D-glucuronate + hyaluronan degradation product 1  (extracellular space)

2. beta-N-acetylhexosaminidase, hyaluronan degradation, EC 3.2.1.52
   H2O + hyaluronan degradation product 1 -> N-acetyl-D-glucosamine + hyaluronan biosynthesis, precursor 1  (extracellular space)

3. beta-glucuronidase, hyaluronan degradation, EC 3.2.1.31
   2 H2O + hyaluronan biosynthesis, precursor 1 -> N-acetyl-D-glucosamine + D-glucuronate  (extracellular space)

Subsystem: Hyaluronan metabolism